# Metabolic pathways - Burkholderia pseudomallei MSHR511 (part 4 of 11)
KEGG pathway bpsm01100
Organism: Burkholderia pseudomallei MSHR511 (Prokaryotes > Bacteria > Betaproteobacteria > Burkholderia)
The steps and any description are KEGG's general ones. This genome's genes are matched to them by orthology.

Molybdenum cofactor biosynthesis, GTP => molybdenum cofactor (module M00880, complete in this genome):
5. Adenylated molybdopterin <=> Molybdoenzyme molybdenum cofactor. Adenylated molybdopterin + Molybdate <=> Molybdoenzyme molybdenum cofactor + AMP + H2O (R09735, EC 2.10.1.1). Catalysed by molybdopterin molybdotransferase: BBQ_1348, BBQ_852.

GDP-D-Rha4N biosynthesis, Fru-6P => GDP-D-Rha4N (module M01006, complete in this genome):
1. D-Fructose 6-phosphate <=> D-Mannose 6-phosphate. D-Mannose 6-phosphate <=> D-Fructose 6-phosphate (R00772, EC 5.3.1.8). Catalysed by mannose-1-phosphate guanylyltransferase / mannose-6-phosphate isomerase: BBQ_2822, BBQ_4297, BBQ_499.
2. D-Mannose 6-phosphate <=> D-Mannose 1-phosphate (R01818, EC 5.4.2.8). Catalysed by phosphomannomutase / phosphoglucomutase: BBQ_647.
3. D-Mannose 1-phosphate <=> GDP-mannose. GTP + D-Mannose 1-phosphate <=> Diphosphate + GDP-mannose (R00885, EC 2.7.7.13). Catalysed by mannose-1-phosphate guanylyltransferase / mannose-6-phosphate isomerase: BBQ_2822, BBQ_4297, BBQ_499.
4. GDP-mannose <=> GDP-4-dehydro-6-deoxy-D-mannose. GDP-mannose <=> GDP-4-dehydro-6-deoxy-D-mannose + H2O (R00888, EC 4.2.1.47). Catalysed by GDPmannose 4,6-dehydratase: gmd (BBQ_4454).
5. GDP-4-dehydro-6-deoxy-D-mannose <=> GDP-4-amino-4,6-dideoxy-alpha-D-mannose. GDP-4-amino-4,6-dideoxy-alpha-D-mannose + 2-Oxoglutarate <=> GDP-4-dehydro-6-deoxy-D-mannose + L-Glutamate (R10460, EC 2.6.1.102). Catalysed by perosamine synthetase: BBQ_5775.

Adenine ribonucleotide biosynthesis, IMP => ADP,ATP (module M00049, complete in this genome):
1. IMP <=> N6-(1,2-Dicarboxyethyl)-AMP. GTP + IMP + L-Aspartate <=> GDP + Orthophosphate + N6-(1,2-Dicarboxyethyl)-AMP (R01135, EC 6.3.4.4). Catalysed by adenylosuccinate synthase: purA (BBQ_1394).
2. N6-(1,2-Dicarboxyethyl)-AMP <=> AMP. N6-(1,2-Dicarboxyethyl)-AMP <=> Fumarate + AMP (R01083, EC 4.3.2.2). Catalysed by adenylosuccinate lyase: purB.
3. AMP <=> ADP. ATP + AMP <=> 2 ADP (R00127, EC 2.7.4.3). Catalysed by adenylate kinase: adk (BBQ_2573).
4. ADP <=> ATP. ATP + NDP <=> ADP + Nucleoside triphosphate (R00331, EC 2.7.4.6). Catalysed by nucleoside-diphosphate kinase: BBQ_1380.

CMP-KDO biosynthesis, ribulose-5P => CMP-KDO (module M00063, complete in this genome):
1. D-Ribulose 5-phosphate <=> D-Arabinose 5-phosphate. D-Arabinose 5-phosphate <=> D-Ribulose 5-phosphate (R01530, EC 5.3.1.13). Catalysed by arabinose-5-phosphate isomerase: BBQ_2866, BBQ_540.
2. D-Arabinose 5-phosphate <=> 3-Deoxy-D-manno-octulosonate 8-phosphate. 3-Deoxy-D-manno-octulosonate 8-phosphate + Orthophosphate <=> Phosphoenolpyruvate + D-Arabinose 5-phosphate + H2O (R03254, EC 2.5.1.55). Catalysed by 2-dehydro-3-deoxyphosphooctonate aldolase (KDO 8-P synthase): kdsA (BBQ_1042), kdsA (BBQ_538).
3. 3-Deoxy-D-manno-octulosonate 8-phosphate <=> 3-Deoxy-D-manno-octulosonate. 3-Deoxy-D-manno-octulosonate 8-phosphate + H2O <=> 3-Deoxy-D-manno-octulosonate + Orthophosphate (R03350, EC 3.1.3.45). Catalysed by 3-deoxy-D-manno-octulosonate 8-phosphate phosphatase (KDO 8-P phosphatase): BBQ_2867, BBQ_539.
4. 3-Deoxy-D-manno-octulosonate <=> CMP-3-deoxy-D-manno-octulosonate. CTP + 3-Deoxy-D-manno-octulosonate <=> Diphosphate + CMP-3-deoxy-D-manno-octulosonate (R03351, EC 2.7.7.38). Catalysed by 3-deoxy-manno-octulosonate cytidylyltransferase (CMP-KDO synthetase): kdsB (BBQ_2572).

Entner-Doudoroff pathway, glucose-6P => glyceraldehyde-3P + pyruvate (module M00008, complete in this genome):
1. beta-D-Glucose 6-phosphate <=> D-Glucono-1,5-lactone 6-phosphate. Reaction R02736 (zwf), as in step 1 of module M00004.
2. D-Glucono-1,5-lactone 6-phosphate <=> 6-Phospho-D-gluconate. Reaction R02035 (BBQ_701, BBQ_2337), as in step 2 of module M00004.
3. 6-Phospho-D-gluconate <=> 2-Dehydro-3-deoxy-6-phospho-D-gluconate. 6-Phospho-D-gluconate <=> 2-Dehydro-3-deoxy-6-phospho-D-gluconate + H2O (R02036, EC 4.2.1.12). Catalysed by phosphogluconate dehydratase: edd (BBQ_373).
4. 2-Dehydro-3-deoxy-6-phospho-D-gluconate <=> D-Glyceraldehyde 3-phosphate + Pyruvate (R05605, EC 4.1.2.14). Catalysed by 2-dehydro-3-deoxyphosphogluconate aldolase / (4S)-4-hydroxy-2-oxoglutarate aldolase: eda (BBQ_374).

Assimilatory sulfate reduction, sulfate => H2S (module M00176, complete in this genome):
1. Sulfate <=> Adenylyl sulfate. ATP + Sulfate <=> Diphosphate + Adenylyl sulfate (R00529, EC 2.7.7.4). Catalysed by sulfate adenylyltransferase subunit 1: cysN (BBQ_2486); sulfate adenylyltransferase subunit 2: BBQ_1115, cysD (BBQ_2487).
2. Adenylyl sulfate <=> 3'-Phosphoadenylyl sulfate. ATP + Adenylyl sulfate <=> ADP + 3'-Phosphoadenylyl sulfate (R00509, EC 2.7.1.25). Catalysed by adenylylsulfate kinase: cysC (BBQ_1099), BBQ_1544, cysC (BBQ_4203), cysC (BBQ_963).
3. 3'-Phosphoadenylyl sulfate <=> Sulfite. Thioredoxin + 3'-Phosphoadenylyl sulfate <=> Thioredoxin disulfide + Sulfite + Adenosine 3',5'-bisphosphate (R02021, EC 1.8.4.8). Catalysed by phosphoadenosine phosphosulfate reductase: BBQ_2488.
4. Sulfite <=> Hydrogen sulfide. Hydrogen sulfide + 3 NADP+ + 3 H2O <=> Sulfite + 3 NADPH + 3 H+ (R00858, EC 1.8.1.2). Catalysed by sulfite reductase (NADPH) flavoprotein alpha-component: BBQ_4684, BBQ_4925; sulfite reductase (NADPH) hemoprotein beta-component: BBQ_2127, BBQ_2490.

Glycine cleavage system (module M00621, complete in this genome):
1. Glycine + Lipoylprotein <=> [Protein]-S8-aminomethyldihydrolipoyllysine + CO2 (R03425, EC 1.4.4.2). Catalysed by glycine cleavage system P protein (glycine dehydrogenase): gcvP (BBQ_3476).
2. [Protein]-S8-aminomethyldihydrolipoyllysine + Tetrahydrofolate <=> Dihydrolipoylprotein + 5,10-Methylenetetrahydrofolate + Ammonia (R04125, EC 2.1.2.10). Catalysed by glycine cleavage system T protein (aminomethyltransferase): gcvT (BBQ_3478).
3. Dihydrolipoylprotein <=> Lipoylprotein. Dihydrolipoylprotein + NAD+ <=> Lipoylprotein + NADH + H+ (R03815, EC 1.8.1.4). Catalysed by dihydrolipoyl dehydrogenase: lpdA.
4. From the substrate of step 2: Glycine + Tetrahydrofolate <=> Ammonia + 5,10-Methylenetetrahydrofolate. Glycine + Tetrahydrofolate + NAD+ <=> 5,10-Methylenetetrahydrofolate + Ammonia + CO2 + NADH + H+ (R01221, EC 1.4.1.27). Catalysed by glycine cleavage system P protein (glycine dehydrogenase): gcvP; dihydrolipoyl dehydrogenase: lpdA; glycine cleavage system T protein (aminomethyltransferase): gcvT; glycine cleavage system H protein: gcvH (BBQ_3477).

Catechol ortho-cleavage, catechol => 3-oxoadipate (module M00568, complete in this genome):
1. Catechol <=> cis,cis-Muconate. Catechol + Oxygen <=> cis,cis-Muconate (R00817, EC 1.13.11.1). Catalysed by catechol 1,2-dioxygenase: catA (BBQ_4239).
2. cis,cis-Muconate <=> (S)-5-Oxo-2,5-dihydrofuran-2-acetate (R06989, EC 5.5.1.1). Catalysed by muconate cycloisomerase: BBQ_4240.
3. (S)-5-Oxo-2,5-dihydrofuran-2-acetate <=> 2-Oxo-2,3-dihydrofuran-5-acetate (R06990, EC 5.3.3.4). Catalysed by muconolactone D-isomerase: catC (BBQ_4238).
4. 2-Oxo-2,3-dihydrofuran-5-acetate <=> 3-Oxoadipate. 2-Oxo-2,3-dihydrofuran-5-acetate + H2O <=> 3-Oxoadipate (R02991, EC 3.1.1.24). Catalysed by 3-oxoadipate enol-lactonase: pcaD (BBQ_3698).

Leucine biosynthesis, 2-oxoisovalerate => 2-oxoisocaproate (module M00432, complete in this genome):
1. 3-Methyl-2-oxobutanoic acid + Acetyl-CoA <=> alpha-Isopropylmalate. alpha-Isopropylmalate + CoA <=> Acetyl-CoA + 3-Methyl-2-oxobutanoic acid + H2O (R01213, EC 2.3.3.13). Catalysed by 2-isopropylmalate synthase: leuA (BBQ_2258), leuA (BBQ_2898).
2. alpha-Isopropylmalate => (2R,3S)-3-Isopropylmalate. alpha-Isopropylmalate <=> 2-Isopropylmaleate + H2O (R03968, EC 4.2.1.33). Catalysed by 3-isopropylmalate/(R)-2-methylmalate dehydratase large subunit: leuC (BBQ_4434); 3-isopropylmalate/(R)-2-methylmalate dehydratase small subunit: leuD (BBQ_4436). Then: (2R,3S)-3-Isopropylmalate <=> 2-Isopropylmaleate + H2O (R04001, EC 4.2.1.33). Catalysed by 3-isopropylmalate/(R)-2-methylmalate dehydratase large subunit: leuC; 3-isopropylmalate/(R)-2-methylmalate dehydratase small subunit: leuD.
3. (2R,3S)-3-Isopropylmalate <=> 4-Methyl-2-oxopentanoate. (2R,3S)-3-Isopropylmalate + NAD+ <=> (2S)-2-Isopropyl-3-oxosuccinate + NADH + H+ (R04426, EC 1.1.1.85). Catalysed by 3-isopropylmalate dehydrogenase: leuB (BBQ_4437). Then: 4-Methyl-2-oxopentanoate + CO2 <=> (2S)-2-Isopropyl-3-oxosuccinate (R01652). Non-enzymatic.

Fatty acid biosynthesis, initiation (module M00082, complete in this genome):
1. Acetyl-CoA <=> Malonyl-CoA. ATP + Acetyl-CoA + HCO3- <=> ADP + Orthophosphate + Malonyl-CoA (R00742, EC 6.4.1.2). Catalysed by acetyl-CoA carboxylase, biotin carboxylase subunit: accC (BBQ_321), accC (BBQ_6016); acetyl-CoA carboxylase carboxyl transferase subunit alpha: accA (BBQ_1090); acetyl-CoA carboxylase carboxyl transferase subunit beta: accD (BBQ_4446); acetyl-CoA carboxylase biotin carboxyl carrier protein: accB (BBQ_322), BBQ_6015.
2. Malonyl-CoA <=> Malonyl-[acyl-carrier protein]. Malonyl-CoA + Acyl-carrier protein <=> CoA + Malonyl-[acyl-carrier protein] (R01626, EC 2.3.1.39). Catalysed by [acyl-carrier-protein] S-malonyltransferase: mdcH (BBQ_2108), fabD (BBQ_866).
3. From the substrate of step 1: Acetyl-CoA <=> Acetyl-[acyl-carrier protein]. Reaction R01624. No gene is listed for this step.
4. Acetyl-[acyl-carrier protein] + Malonyl-[acyl-carrier protein] <=> Acetoacetyl-[acp]. Reaction R04355 (fabF), as in step 1 of module M00083.
Alternative to steps 3-4: Acetyl-CoA + Malonyl-[acyl-carrier protein] <=> Acetoacetyl-[acp]. Acetyl-CoA + Malonyl-[acyl-carrier protein] <=> Acetoacetyl-[acp] + CoA + CO2 (R10707, EC 2.3.1.180). Catalysed by 3-oxoacyl-[acyl-carrier-protein] synthase III: pqsD (BBQ_5712), fabH (BBQ_865).

Pyrrolnitrin biosynthesis, tryptophan => pyrrolnitrin (module M00790, complete in this genome):
1. L-Tryptophan <=> 7-Chloro-L-tryptophan. L-Tryptophan + FADH2 + Cl- + Oxygen + H+ <=> 7-Chloro-L-tryptophan + FAD + 2 H2O (R09570, EC 1.14.19.9). Catalysed by tryptophan 7-halogenase: prnA (BBQ_4121).
2. 7-Chloro-L-tryptophan <=> Monodechloroaminopyrrolnitrin. 7-Chloro-L-tryptophan + Oxygen <=> Monodechloroaminopyrrolnitrin + CO2 + 2 H2O (R11105). Catalysed by monodechloroaminopyrrolnitrin synthase: prnA (BBQ_4120).
3. Monodechloroaminopyrrolnitrin <=> Aminopyrrolnitrin. Monodechloroaminopyrrolnitrin + FADH2 + Cl- + Oxygen + H+ <=> Aminopyrrolnitrin + FAD + 2 H2O (R11106, EC 1.14.19.-). Catalysed by tetracycline 7-halogenase / FADH2 O2-dependent halogenase: BBQ_4119, BBQ_5121.
4. Aminopyrrolnitrin <=> Pyrrolnitrin. Aminopyrrolnitrin + 2 NADPH + 2 Oxygen + 2 H+ <=> Pyrrolnitrin + 2 NADP+ + 2 H2O (R11107, EC 1.14.13.-). Catalysed by aminopyrrolnitrin oxygenase: BBQ_4118.

dTDP-L-Rha biosynthesis, Glc-1P => dTDP-L-Rha (module M00793, complete in this genome):
1. D-Glucose 1-phosphate <=> dTDP-glucose. dTTP + D-Glucose 1-phosphate <=> Diphosphate + dTDP-glucose (R02328, EC 2.7.7.24). Catalysed by glucose-1-phosphate thymidylyltransferase: rfbA (BBQ_628).
2. dTDP-glucose <=> dTDP-4-oxo-6-deoxy-D-glucose. dTDP-glucose <=> dTDP-4-oxo-6-deoxy-D-glucose + H2O (R06513, EC 4.2.1.46). Catalysed by dTDP-glucose 4,6-dehydratase: rfbB (BBQ_627).
3. dTDP-4-oxo-6-deoxy-D-glucose <=> dTDP-4-dehydro-beta-L-rhamnose (R06514, EC 5.1.3.13). Catalysed by dTDP-4-dehydrorhamnose 3,5-epimerase: rfbC (BBQ_629).
4. dTDP-4-dehydro-beta-L-rhamnose <=> dTDP-L-rhamnose. dTDP-L-rhamnose + NADP+ <=> dTDP-4-dehydro-beta-L-rhamnose + NADPH + H+ (R02777, EC 1.1.1.133). Catalysed by dTDP-4-dehydrorhamnose reductase: rfbD (BBQ_630).

Lipoic acid biosynthesis, plants and bacteria, octanoyl-ACP => dihydrolipoyl-E2/H (module M00881, complete in this genome):
1. Octanoyl-[acp] <=> [Lipoyl-carrier protein E2]-N6-octanoyl-L-lysine. Octanoyl-[acp] + Lipoyl-carrier protein E2 <=> [Lipoyl-carrier protein E2]-N6-octanoyl-L-lysine + Acyl-carrier protein (R12427, EC 2.3.1.181). Catalysed by lipoyl(octanoyl) transferase: lipB (BBQ_2996).
2. [Lipoyl-carrier protein E2]-N6-octanoyl-L-lysine <=> Enzyme N6-(dihydrolipoyl)lysine. [Lipoyl-carrier protein E2]-N6-octanoyl-L-lysine + [Fe-S] cluster scaffold protein carrying a [4Fe-4S]2+ cluster + 2 S-Adenosyl-L-methionine + 2 Reduced [2Fe-2S] ferredoxin + 8 H+ <=> Enzyme N6-(dihydrolipoyl)lysine + [Fe-S] cluster scaffold protein + 2 Hydrogen sulfide + 4 Fe2+ + 2 L-Methionine + 2 5'-Deoxyadenosine + 2 Oxidized [2Fe-2S] ferredoxin (R12423, EC 2.8.1.8). Catalysed by lipoyl synthase: lipA (BBQ_2995).
3. From the substrate of step 1: Octanoyl-[acp] <=> [Glycine cleavage system H]-N6-octanoyl-L-lysine. Octanoyl-[acp] + Glycine cleavage system H <=> [Glycine cleavage system H]-N6-octanoyl-L-lysine + Acyl-carrier protein (R12428, EC 2.3.1.181). Catalysed by lipoyl(octanoyl) transferase: lipB.
4. [Glycine cleavage system H]-N6-octanoyl-L-lysine <=> Dihydrolipoylprotein. [Glycine cleavage system H]-N6-octanoyl-L-lysine + [Fe-S] cluster scaffold protein carrying a [4Fe-4S]2+ cluster + 2 S-Adenosyl-L-methionine + 2 Reduced [2Fe-2S] ferredoxin + 8 H+ <=> Dihydrolipoylprotein + [Fe-S] cluster scaffold protein + 2 Hydrogen sulfide + 4 Fe2+ + 2 L-Methionine + 2 5'-Deoxyadenosine + 2 Oxidized [2Fe-2S] ferredoxin (R12424, EC 2.8.1.8). Catalysed by lipoyl synthase: lipA.

Hydroxyproline degradation, trans-4-hydroxy-L-proline => 2-oxoglutarate (module M00948, complete in this genome):
1. Hydroxyproline <=> cis-4-Hydroxy-D-proline (R03296, EC 5.1.1.8). Catalysed by 4-hydroxyproline epimerase: BBQ_5867.
2. cis-4-Hydroxy-D-proline <=> 1-Pyrroline-4-hydroxy-2-carboxylate. cis-4-Hydroxy-D-proline + Acceptor <=> 1-Pyrroline-4-hydroxy-2-carboxylate + Reduced acceptor (R11428, EC 1.5.99.-). Catalysed by D-hydroxyproline dehydrogenase subunit beta: BBQ_5866; D-hydroxyproline dehydrogenase subunit alpha: BBQ_5864; D-hydroxyproline dehydrogenase subunit gamma: BBQ_5865.
3. 1-Pyrroline-4-hydroxy-2-carboxylate <=> 2,5-Dioxopentanoate. 1-Pyrroline-4-hydroxy-2-carboxylate + H2O <=> 2,5-Dioxopentanoate + Ammonia (R02280, EC 3.5.4.22). Catalysed by 1-pyrroline-4-hydroxy-2-carboxylate deaminase: BBQ_5868.
4. 2,5-Dioxopentanoate <=> 2-Oxoglutarate. 2,5-Dioxopentanoate + NADP+ + H2O <=> 2-Oxoglutarate + NADPH + H+ (R00264, EC 1.2.1.26, 1.2.1.3). Catalysed by aldehyde dehydrogenase (NAD+): BBQ_1421, BBQ_2427; 2,5-dioxopentanoate dehydrogenase: BBQ_3710, BBQ_5870.

Guanine ribonucleotide degradation, GMP => Urate (module M00959, complete in this genome):
1. GMP <=> Guanosine. GMP + H2O <=> Guanosine + Orthophosphate (R01227, EC 3.1.3.5). Catalysed by 5'/3'-nucleotidase: surE.
2. Guanosine <=> Guanine. Guanosine + Orthophosphate <=> Guanine + alpha-D-Ribose 1-phosphate (R02147, EC 2.4.2.1). Catalysed by purine-nucleoside/S-methyl-5'-thioadenosine phosphorylase / adenosine deaminase: BBQ_1404.
3. Guanine <=> Xanthine. Guanine + H2O <=> Xanthine + Ammonia (R01676, EC 3.5.4.3). Catalysed by guanine deaminase: guaD (BBQ_762).
4. Xanthine <=> Urate. Reaction R02103 (xdhA, xdhB), as in step 7 of module M00958.

Thiamine salvage pathway, HMP/HET => TMP (module M00899, complete in this genome):
1. 5-(2-Hydroxyethyl)-4-methylthiazole <=> 4-Methyl-5-(2-phosphooxyethyl)thiazole. ATP + 5-(2-Hydroxyethyl)-4-methylthiazole <=> ADP + 4-Methyl-5-(2-phosphooxyethyl)thiazole (R04448, EC 2.7.1.50). Catalysed by hydroxyethylthiazole kinase: BBQ_5035.
2. New starting compound: 4-Amino-5-hydroxymethyl-2-methylpyrimidine <=> 4-Amino-2-methyl-5-(phosphooxymethyl)pyrimidine. ATP + 4-Amino-5-hydroxymethyl-2-methylpyrimidine <=> ADP + 4-Amino-2-methyl-5-(phosphooxymethyl)pyrimidine (R03471, EC 2.7.1.49). Catalysed by hydroxymethylpyrimidine/phosphomethylpyrimidine kinase: thiD (BBQ_1155), thiD (BBQ_5067), BBQ_617.
3. 4-Amino-2-methyl-5-(phosphooxymethyl)pyrimidine <=> 4-Amino-5-hydroxymethyl-2-methylpyrimidine diphosphate. ATP + 4-Amino-2-methyl-5-(phosphooxymethyl)pyrimidine <=> ADP + 4-Amino-5-hydroxymethyl-2-methylpyrimidine diphosphate (R04509, EC 2.7.4.7). Catalysed by hydroxymethylpyrimidine/phosphomethylpyrimidine kinase: thiD, BBQ_617.
4. 4-Amino-5-hydroxymethyl-2-methylpyrimidine diphosphate + 4-Methyl-5-(2-phosphooxyethyl)thiazole <=> Thiamin monophosphate. 4-Amino-5-hydroxymethyl-2-methylpyrimidine diphosphate + 4-Methyl-5-(2-phosphooxyethyl)thiazole <=> Diphosphate + Thiamin monophosphate (R03223, EC 2.5.1.3). Catalysed by thiamine-phosphate pyrophosphorylase: thiE (BBQ_143), BBQ_4337.

GDP-DDmanHep biosynthesis, sedoheptulose-7P => GDP-DDmanHep (module M01028, complete in this genome):
1. Sedoheptulose 7-phosphate <=> D-glycero-alpha-D-manno-Heptose 7-phosphate (R09769, EC 5.3.1.28). Catalysed by D-sedoheptulose 7-phosphate isomerase: gmhA.
2. D-glycero-alpha-D-manno-Heptose 7-phosphate <=> D-glycero-alpha-D-manno-Heptose 1,7-bisphosphate. D-glycero-alpha-D-manno-Heptose 7-phosphate + ATP <=> D-glycero-alpha-D-manno-Heptose 1,7-bisphosphate + ADP (R09770, EC 2.7.1.168). Catalysed by D-glycero-alpha-D-manno-heptose-7-phosphate kinase: BBQ_513.
3. D-glycero-alpha-D-manno-Heptose 1,7-bisphosphate <=> D-glycero-alpha-D-manno-Heptose 1-phosphate. D-glycero-alpha-D-manno-Heptose 1,7-bisphosphate + H2O <=> D-glycero-alpha-D-manno-Heptose 1-phosphate + Orthophosphate (R09771, EC 3.1.3.83). Catalysed by D-glycero-D-manno-heptose 1,7-bisphosphate phosphatase: BBQ_2761, BBQ_3849, gmhB.
4. D-glycero-alpha-D-manno-Heptose 1-phosphate <=> GDP-D-glycero-alpha-D-manno-heptose. D-glycero-alpha-D-manno-Heptose 1-phosphate + GTP <=> GDP-D-glycero-alpha-D-manno-heptose + Diphosphate (R09772, EC 2.7.7.71). Catalysed by D-glycero-alpha-D-manno-heptose 1-phosphate guanylyltransferase: BBQ_515.

UDP-MurNAc biosynthesis, anhMurNAc => UDP-MurNAc (module M00996, complete in this genome):
1. 1,6-Anhydro-N-acetyl-beta-muramate <=> N-Acetylmuramic acid 6-phosphate. ATP + 1,6-Anhydro-N-acetyl-beta-muramate + H2O <=> ADP + N-Acetylmuramic acid 6-phosphate (R12755, EC 2.7.1.170). Catalysed by anhydro-N-acetylmuramic acid kinase: anmK (BBQ_403).
2. N-Acetylmuramic acid 6-phosphate <=> N-Acetylmuramate. N-Acetylmuramic acid 6-phosphate + H2O <=> N-Acetylmuramate + Orthophosphate (R11785, EC 3.1.3.105). Catalysed by N-acetyl-D-muramate 6-phosphate phosphatase: gph (BBQ_779).
3. N-Acetylmuramate <=> N-Acetylmuramic acid alpha-1-phosphate. N-Acetylmuramate + ATP <=> N-Acetylmuramic acid alpha-1-phosphate + ADP (R11024, EC 2.7.1.221). Catalysed by N-acetylmuramate 1-kinase: BBQ_2770.
4. N-Acetylmuramic acid alpha-1-phosphate <=> UDP-N-acetylmuramate. N-Acetylmuramic acid alpha-1-phosphate + UTP <=> UDP-N-acetylmuramate + Diphosphate (R11025, EC 2.7.7.99). Catalysed by N-acetyl-alpha-D-muramate 1-phosphate uridylyltransferase: BBQ_2771.

Serine biosynthesis, glycerate-3P => serine (module M00020, complete in this genome):
1. 3-Phospho-D-glycerate <=> 3-Phosphonooxypyruvate. 3-Phospho-D-glycerate + NAD+ <=> 3-Phosphonooxypyruvate + NADH + H+ (R01513, EC 1.1.1.95). Catalysed by D-3-phosphoglycerate dehydrogenase / 2-oxoglutarate reductase: BBQ_2201, BBQ_3269.
2. 3-Phosphonooxypyruvate <=> O-Phospho-L-serine. O-Phospho-L-serine + 2-Oxoglutarate <=> 3-Phosphonooxypyruvate + L-Glutamate (R04173, EC 2.6.1.52). Catalysed by phosphoserine aminotransferase: serC (BBQ_1113), serC (BBQ_784).
3. O-Phospho-L-serine <=> L-Serine. O-Phospho-L-serine + H2O <=> L-Serine + Orthophosphate (R00582, EC 3.1.3.3). Catalysed by phosphoserine phosphatase: serB (BBQ_1414), BBQ_3616.

Phenylalanine biosynthesis, chorismate => phenylpyruvate => phenylalanine (module M00024, complete in this genome):
1. Chorismate <=> Prephenate (R01715, EC 5.4.99.5). Catalysed by chorismate mutase: BBQ_746; chorismate mutase / prephenate dehydratase: pheA (BBQ_785).
2. Prephenate <=> Phenylpyruvate. Prephenate <=> Phenylpyruvate + H2O + CO2 (R01373, EC 4.2.1.51, 4.2.1.91). Catalysed by cyclohexadienyl dehydratase: pheC (BBQ_3445); chorismate mutase / prephenate dehydratase: pheA.
3. Phenylpyruvate <=> L-Phenylalanine. L-Phenylalanine + 2-Oxoglutarate <=> Phenylpyruvate + L-Glutamate (R00694, EC 2.6.1.57, 2.6.1.9). Catalysed by histidinol-phosphate aminotransferase: hisC, BBQ_5429; aromatic-amino-acid transaminase: tyrB, BBQ_5837.

Proline biosynthesis, glutamate => proline (module M00015, complete in this genome):
1. L-Glutamate <=> L-Glutamyl 5-phosphate. ATP + L-Glutamate <=> ADP + L-Glutamyl 5-phosphate (R00239, EC 2.7.2.11). Catalysed by glutamate 5-kinase: proB (BBQ_302).
2. L-Glutamyl 5-phosphate <=> L-Glutamate 5-semialdehyde. L-Glutamate 5-semialdehyde + Orthophosphate + NADP+ <=> L-Glutamyl 5-phosphate + NADPH + H+ (R03313, EC 1.2.1.41). Catalysed by glutamate-5-semialdehyde dehydrogenase: proA (BBQ_370).
3. L-Glutamate 5-semialdehyde <=> (S)-1-Pyrroline-5-carboxylate. L-Glutamate 5-semialdehyde <=> (S)-1-Pyrroline-5-carboxylate + H2O (R03314). Non-enzymatic.
4. (S)-1-Pyrroline-5-carboxylate <=> L-Proline. L-Proline + NADP+ <=> (S)-1-Pyrroline-5-carboxylate + NADPH + H+ (R01251, EC 1.5.1.2). Catalysed by pyrroline-5-carboxylate reductase: proC (BBQ_463).

Acylglycerol degradation (module M00098, complete in this genome):
1. Triacylglycerol <=> 1,2-Diacyl-sn-glycerol. Triacylglycerol + H2O <=> 1,2-Diacyl-sn-glycerol + Fatty acid (R02250, EC 3.1.1.3). Catalysed by triacylglycerol lipase: lip (BBQ_3780), lipA (BBQ_4396).
2. 1,2-Diacyl-sn-glycerol <=> 1-Acylglycerol. 1,2-Diacyl-sn-glycerol + H2O <=> 1-Acylglycerol + Fatty acid (R02687, EC 3.1.1.3). Catalysed by triacylglycerol lipase: lip, lipA.
3. 1-Acylglycerol <=> Glycerol. 1-Acylglycerol + H2O <=> Glycerol + Fatty acid (R01351, EC 3.1.1.23). Catalysed by acylglycerol lipase: BBQ_799.

UDP-Glc biosynthesis, Glc => UDP-Glc (module M00549, complete in this genome):
1. alpha-D-Glucose <=> alpha-D-Glucose 6-phosphate. Reaction R01786 (glk), as in step 1 of module M00001.
2. alpha-D-Glucose 6-phosphate <=> D-Glucose 1-phosphate. D-Glucose 1-phosphate <=> alpha-D-Glucose 6-phosphate (R00959, EC 5.4.2.2). Catalysed by phosphomannomutase / phosphoglucomutase: BBQ_647.
3. D-Glucose 1-phosphate <=> UDP-glucose. UTP + D-Glucose 1-phosphate <=> Diphosphate + UDP-glucose (R00289, EC 2.7.7.9). Catalysed by UTP--glucose-1-phosphate uridylyltransferase: galU (BBQ_1852), galU (BBQ_4461), galU (BBQ_541).

Betaine biosynthesis, choline => betaine (module M00555, complete in this genome):
1. Choline <=> Betaine aldehyde. Choline + Acceptor <=> Betaine aldehyde + Reduced acceptor (R01025, EC 1.1.99.1). Catalysed by choline dehydrogenase: betA (BBQ_4796).
2. Betaine aldehyde <=> Betaine. Betaine aldehyde + NAD+ + H2O <=> Betaine + NADH + 2 H+ (R02565, EC 1.2.1.8). Catalysed by betaine-aldehyde dehydrogenase: betB (BBQ_4797). Alternatively: Betaine aldehyde + NADP+ + H2O <=> Betaine + NADPH + 2 H+ (R02566, EC 1.2.1.8). Catalysed by betaine-aldehyde dehydrogenase: betB.

Assimilatory nitrate reduction, nitrate => ammonia (module M00531, complete in this genome):
1. Nitrate <=> Nitrite. Nitrite + Acceptor + H2O <=> Nitrate + Reduced acceptor (R00798, EC 1.7.99.-). Catalysed by nitrate reductase / nitrite oxidoreductase, alpha subunit: BBQ_1003, BBQ_5010; nitrate reductase / nitrite oxidoreductase, beta subunit: narH (BBQ_1002); assimilatory nitrate reductase catalytic subunit: BBQ_2895; nitrate reductase gamma subunit: narI (BBQ_1000), narI (BBQ_5014).
2. Nitrite <=> Ammonia. Ammonia + 3 NAD+ + 2 H2O <=> Nitrite + 3 NADH + 3 H+ (R00787, EC 1.7.1.15, 1.7.1.4). Catalysed by nitrite reductase (NADH) large subunit: nirB (BBQ_4923); nitrite reductase (NADH) small subunit: nirD (BBQ_4924); nitrite reductase [NAD(P)H] small subunit: nirD (BBQ_2894); nitrite reductase [NAD(P)H] large subunit: nirB (BBQ_2893). Alternatively: Ammonia + 3 NADP+ + 2 H2O <=> Nitrite + 3 NADPH + 3 H+ (R00789, EC 1.7.1.4). Catalysed by nitrite reductase [NAD(P)H] small subunit: nirD; nitrite reductase [NAD(P)H] large subunit: nirB.

Phosphatidylcholine (PC) biosynthesis, PE => PC (module M00091, complete in this genome):
1. Phosphatidylethanolamine <=> Phosphatidyl-N-methylethanolamine. S-Adenosyl-L-methionine + Phosphatidylethanolamine <=> S-Adenosyl-L-homocysteine + Phosphatidyl-N-methylethanolamine (R02056, EC 2.1.1.17). Catalysed by phosphatidylethanolamine/phosphatidyl-N-methylethanolamine N-methyltransferase: BBQ_778.
2. Phosphatidyl-N-methylethanolamine <=> Phosphatidyl-N-dimethylethanolamine. S-Adenosyl-L-methionine + Phosphatidyl-N-methylethanolamine <=> S-Adenosyl-L-homocysteine + Phosphatidyl-N-dimethylethanolamine (R03424, EC 2.1.1.71). Catalysed by phosphatidylethanolamine/phosphatidyl-N-methylethanolamine N-methyltransferase: BBQ_778.
3. Phosphatidyl-N-dimethylethanolamine <=> Phosphatidylcholine. S-Adenosyl-L-methionine + Phosphatidyl-N-dimethylethanolamine <=> S-Adenosyl-L-homocysteine + Phosphatidylcholine (R01320, EC 2.1.1.71). Catalysed by phosphatidylethanolamine/phosphatidyl-N-methylethanolamine N-methyltransferase: BBQ_778.

Phosphatidylethanolamine (PE) biosynthesis, PA => PS => PE (module M00093, complete in this genome):
1. Phosphatidate <=> CDP-diacylglycerol. CTP + Phosphatidate <=> Diphosphate + CDP-diacylglycerol (R01799, EC 2.7.7.41). Catalysed by phosphatidate cytidylyltransferase: BBQ_1182.
2. CDP-diacylglycerol <=> Phosphatidylserine. CDP-diacylglycerol + L-Serine <=> CMP + Phosphatidylserine (R01800, EC 2.7.8.8). Catalysed by CDP-diacylglycerol---serine O-phosphatidyltransferase: pssA (BBQ_2259).
3. Phosphatidylserine <=> Phosphatidylethanolamine. Phosphatidylserine <=> Phosphatidylethanolamine + CO2 (R02055, EC 4.1.1.65). Catalysed by phosphatidylserine decarboxylase: BBQ_2260, BBQ_3844.

Arginine biosynthesis, ornithine => arginine (module M00844, complete in this genome):
1. Carbamoyl phosphate + L-Ornithine <=> L-Citrulline. Carbamoyl phosphate + L-Ornithine <=> Orthophosphate + L-Citrulline (R01398, EC 2.1.3.3). Catalysed by ornithine carbamoyltransferase: argF (BBQ_1604), argF (BBQ_2579).
2. L-Citrulline + L-Aspartate <=> N-(L-Arginino)succinate. ATP + L-Citrulline + L-Aspartate <=> AMP + Diphosphate + N-(L-Arginino)succinate (R01954, EC 6.3.4.5). Catalysed by argininosuccinate synthase: argG (BBQ_1581), argG (BBQ_3128).
3. N-(L-Arginino)succinate <=> L-Arginine + Fumarate. N-(L-Arginino)succinate <=> Fumarate + L-Arginine (R01086, EC 4.3.2.1). Catalysed by argininosuccinate lyase: BBQ_1118, BBQ_1439, BBQ_1575, argH (BBQ_1580), argH (BBQ_2440).

GDP-D-Rha biosynthesis, GDP-Man => GDP-D-Rha (module M01018, complete in this genome):
1. GDP-mannose <=> GDP-4-dehydro-6-deoxy-D-mannose. Reaction R00888 (gmd), as in step 4 of module M01006.
2. GDP-4-dehydro-6-deoxy-D-mannose <=> GDP-6-deoxy-D-mannose. GDP-6-deoxy-D-mannose + NAD+ <=> GDP-4-dehydro-6-deoxy-D-mannose + NADH + H+ (R03397, EC 1.1.1.281). Catalysed by GDP-4-dehydro-6-deoxy-D-mannose reductase: BBQ_512. Alternatively: GDP-6-deoxy-D-mannose + NADP+ <=> GDP-4-dehydro-6-deoxy-D-mannose + NADPH + H+ (R03399, EC 1.1.1.281). Catalysed by GDP-4-dehydro-6-deoxy-D-mannose reductase: BBQ_512.

GDP-6-deoxy-Tal biosynthesis, GDP-Man => GDP-6-deoxy-Tal (module M01019, complete in this genome):
1. GDP-mannose <=> GDP-4-dehydro-6-deoxy-D-mannose. Reaction R00888 (gmd), as in step 4 of module M01006.
2. GDP-4-dehydro-6-deoxy-D-mannose <=> GDP-6-deoxy-D-talose. GDP-6-deoxy-D-talose + NAD+ <=> GDP-4-dehydro-6-deoxy-D-mannose + NADH + H+ (R03396, EC 1.1.1.135). Catalysed by GDP-6-deoxy-D-talose 4-dehydrogenase: BBQ_4452. Alternatively: GDP-6-deoxy-D-talose + NADP+ <=> GDP-4-dehydro-6-deoxy-D-mannose + NADPH + H+ (R03398, EC 1.1.1.135). Catalysed by GDP-6-deoxy-D-talose 4-dehydrogenase: BBQ_4452.

Glutathione biosynthesis, glutamate => glutathione (module M00118, complete in this genome):
1. L-Glutamate <=> gamma-L-Glutamyl-L-cysteine. ATP + L-Glutamate + L-Cysteine <=> ADP + Orthophosphate + gamma-L-Glutamyl-L-cysteine (R00894, EC 6.3.2.2). Catalysed by glutamate---cysteine ligase: gshA (BBQ_2972), gshA (BBQ_3299); glutamate---cysteine ligase / carboxylate-amine ligase: ybdK (BBQ_3404).
2. gamma-L-Glutamyl-L-cysteine <=> Glutathione. ATP + gamma-L-Glutamyl-L-cysteine + Glycine <=> ADP + Orthophosphate + Glutathione (R00497, EC 6.3.2.3). Catalysed by glutathione synthase: gshB (BBQ_2971).

Anthranilate degradation, anthranilate => catechol (module M00637, complete in this genome):
1. Anthranilate <=> Catechol. Anthranilate + Oxygen + NADH + H+ <=> Catechol + Ammonia + CO2 + NAD+ (R00823, EC 1.14.12.1). Catalysed by anthranilate 1,2-dioxygenase large subunit: BBQ_4243; anthranilate 1,2-dioxygenase small subunit: BBQ_4244; anthranilate 1,2-dioxygenase ferredoxin component: ndoA (BBQ_4245); anthranilate 1,2-dioxygenase ferredoxin reductase component: BBQ_4246. Alternatively: Anthranilate + Oxygen + NADPH + H+ <=> Catechol + Ammonia + CO2 + NADP+ (R00825, EC 1.14.12.1). Catalysed by anthranilate 1,2-dioxygenase large subunit: BBQ_4243; anthranilate 1,2-dioxygenase small subunit: BBQ_4244; anthranilate 1,2-dioxygenase ferredoxin component: ndoA; anthranilate 1,2-dioxygenase ferredoxin reductase component: BBQ_4246.

Phosphate acetyltransferase-acetate kinase pathway, acetyl-CoA => acetate (module M00579, complete in this genome):
1. Acetyl-CoA <=> Acetyl phosphate. Acetyl-CoA + Orthophosphate <=> CoA + Acetyl phosphate (R00230, EC 2.3.1.8). Catalysed by phosphate acetyltransferase: BBQ_4174.
2. Acetyl phosphate <=> Acetate. ATP + Acetate <=> ADP + Acetyl phosphate (R00315, EC 2.7.2.1). Catalysed by acetate kinase: ackA (BBQ_4173).

Proline degradation, proline => glutamate (module M00970, complete in this genome):
1. L-Proline <=> (S)-1-Pyrroline-5-carboxylate. L-Proline + Quinone <=> (S)-1-Pyrroline-5-carboxylate + Hydroquinone (R01253, EC 1.5.5.2). Catalysed by RHH-type transcriptional regulator, proline utilization regulon repressor / proline dehydrogenase / delta 1-pyrroline-5-carboxylate dehydrogenase: BBQ_3449.
2. (S)-1-Pyrroline-5-carboxylate <=> L-Glutamate 5-semialdehyde. L-Glutamate 5-semialdehyde <=> (S)-1-Pyrroline-5-carboxylate + H2O (R03314). Non-enzymatic.
3. L-Glutamate 5-semialdehyde <=> L-Glutamate. L-Glutamate 5-semialdehyde + NADP+ + H2O <=> L-Glutamate + NADPH + H+ (R13148, EC 1.2.1.88). Catalysed by RHH-type transcriptional regulator, proline utilization regulon repressor / proline dehydrogenase / delta 1-pyrroline-5-carboxylate dehydrogenase: BBQ_3449.

Cobalamin biosynthesis, anaerobic, uroporphyrinogen III => sirohydrochlorin => cobyrinate a,c-diamide (module M00924, partly present):
1. Uroporphyrinogen III <=> Precorrin 2. 2 S-Adenosyl-L-methionine + Uroporphyrinogen III <=> 2 S-Adenosyl-L-homocysteine + Precorrin 2 (R03194, EC 2.1.1.107). Catalysed by uroporphyrin-III C-methyltransferase: cobA (BBQ_2485), cobA (BBQ_4920); uroporphyrinogen III methyltransferase / synthase: BBQ_2431.
2. Precorrin 2 <=> Sirohydrochlorin. Reaction R03947. No gene is listed for this step.
3. Sirohydrochlorin <=> Cobalt-sirohydrochlorin. Sirohydrochlorin + Cobalt ion <=> Cobalt-sirohydrochlorin + 2 H+ (R05807, EC 4.99.1.3). Catalysed by sirohydrochlorin cobaltochelatase: BBQ_2484.
4. Cobalt-sirohydrochlorin <=> Cobalt-factor III. Cobalt-sirohydrochlorin + S-Adenosyl-L-methionine <=> Cobalt-factor III + S-Adenosyl-L-homocysteine (R05808, EC 2.1.1.151). Catalysed by precorrin-2/cobalt-factor-2 C20-methyltransferase: cobI (BBQ_1622).
5. Cobalt-factor III <=> Cobalt-precorrin 4. S-Adenosyl-L-methionine + Cobalt-factor III + Reduced acceptor <=> S-Adenosyl-L-homocysteine + Cobalt-precorrin 4 + Acceptor (R11580, EC 2.1.1.272). Catalysed by cobalt-precorrin 5A hydrolase / cobalt-factor III methyltransferase / precorrin-3B C17-methyltransferase: cobJ (BBQ_1623).
